m9-EX_glc_e7.44-controlContext_Model (extrevaro/e-merlin): Cofactor and Prosthetic Group Biosynthesis, Porphyrin and Chlorophyll Metabolism
Organism: Pseudomonas putida KT2440
4 reactions and 4 genes.
The model file names no subsystems; reactions are grouped by the subsystem or pathway that their identifiers have in BiGG, VMH, KEGG or MetaCyc, so a group may be only a fragment of its pathway.

1. Hydrogenobyrinic acid a c diamide synthase  glutamine hydrolysing (HYGBDIAS)
   2 ATP C10H12N5O13P3 + 2 L-Glutamine + H2O + Hydrogenobyrinate → 2 ADP C10H12N5O10P2 + 2 L-Glutamate + 2 H+ + Hydrogenobyrinate a,c diamide + Diphosphate  (cytosol)
   Genes: PP_1673

2. Cobaltochelatase (COCHL), EC 6.6.1.2
   ATP C10H12N5O13P3 + Co2+ + H2O + Hydrogenobyrinate a,c diamide → ADP C10H12N5O10P2 + Cob(II)yrinate a,c diamide + 2 H+ + Phosphate  (cytosol)
   Genes: PP_3507

3. Cobalamin biosynthesis (BLUB)
   Reduced FMN + H2O + O2 → 1,2-Dioxopropanoic acid + D-Erythrose 4-phosphate + 5,6-Dimethylbenzimidazole + Urea CH4N2O  (cytosol)
   Genes: PP_1674

4. Precorrin 3A + Oxygen <=> Precorrin 3B (NAD) (R05217_nad)
   2 H+ + O2 + NADH + Precorrin 3 A → H2O + NAD+ + Precorrin 3B  (cytosol)
   Genes: PP_4829

Genes: PP_1673, PP_1674, PP_4829, PP_3507